Biosynthesis of siderophore group nonribosomal peptides - Corynebacterium ulcerans 0102
KEGG pathway cue01053
Organism: Corynebacterium ulcerans 0102 (Prokaryotes > Bacteria > Actinomycetota > Corynebacterium)
Genes are placed on KEGG's reference pathway by orthology. The organism may not use every step.
Class: Metabolism > Metabolism of terpenoids and polyketides

Reactions:
  Chorismate <=> Isochorismate (R01717, EC 5.4.4.2). Catalysed by isochorismate synthase: entC (CULC0102_1066).
